Cardiolipin Biosynthesis CL(8:0/13:0/a-15:0/21:0) (SMP0306999)

Organism: Mus musculus
Category: Metabolite Pathway / Metabolic

Description:
Cardiolipin (CL) is an important component of the inner mitochondrial membrane where it constitutes about 20% of the total lipid composition. It is essential for the optimal function of numerous enzymes that are involved in mitochondrial energy metabolism (Wikipedia). Cardiolipin biosynthesis occurs mainly in the mitochondria, but there also exists an alternative synthesis route for CDP-diacylglycerol that takes place in the endoplasmic reticulum. This second route may supplement this pathway. All membrane-localized enzymes are coloured dark green in the image. First, dihydroxyacetone phosphate (or glycerone phosphate) from glycolysis is used by the cytosolic enzyme glycerol-3-phosphate dehydrogenase [NAD(+)] to synthesize sn-glycerol 3-phosphate. Second, the mitochondrial outer membrane enzyme glycerol-3-phosphate acyltransferase esterifies an acyl-group to the sn-1 position of sn-glycerol 3-phosphate to form 1-acyl-sn-glycerol 3-phosphate (lysophosphatidic acid or LPA). Third, the enzyme 1-acyl-sn-glycerol-3-phosphate acyltransferase converts LPA into phosphatidic acid (PA or 1,2-diacyl-sn-glycerol 3-phosphate) by esterifying an acyl-group to the sn-2 position of the glycerol backbone. PA is then transferred to the inner mitochondrial membrane to continue cardiolipin synthesis. Fourth, magnesium-dependent phosphatidate cytidylyltransferase catalyzes the conversion of PA into CDP-diacylglycerol. Fifth, CDP-diacylglycerol--glycerol-3-phosphate 3-phosphatidyltransferase synthesizes phosphatidylglycerophosphate (PGP). Sixth, phosphatidylglycerophosphatase and protein-tyrosine phosphatase dephosphorylates PGP to form phosphatidylglycerol (PG). Last, cardiolipin synthase catalyzes the synthesis of cardiolipin by transferring a phosphatidyl group from a second CDP-diacylglycerol to PG. It requires a divalent metal cation cofactor.

References:
PMID 3027100, PMID 3755721, PMID 3015943, PMID 1721057, PMID 16682971, PMID 16141072